Pathway: Metabolic pathways - Thermaerobacter marianensis (part 1 of 6)
KEGG pathway tmr01100
Organism: Thermaerobacter marianensis (Prokaryotes > Bacteria > Clostridia > Thermaerobacter)
Derived from the reference map by orthology, which does not show that the pathway is active here.
Class: Pathway map

## Fatty acid biosynthesis, elongation (module M00083, complete in this genome)
1. Acetyl-[acyl-carrier protein] + Malonyl-[acyl-carrier protein] <=> Acetoacetyl-[acp]. Acetyl-[acyl-carrier protein] + Malonyl-[acyl-carrier protein] <=> Acetoacetyl-[acp] + CO2 + Acyl-carrier protein (R04355, EC 2.3.1.179). Catalysed by 3-oxoacyl-[acyl-carrier-protein] synthase II: Tmar_0951.
2. Acetoacetyl-[acp] <=> (3R)-3-Hydroxybutanoyl-[acyl-carrier protein]. (3R)-3-Hydroxybutanoyl-[acyl-carrier protein] + NADP+ <=> Acetoacetyl-[acp] + NADPH + H+ (R04533, EC 1.1.1.100). Catalysed by 3-oxoacyl-[acyl-carrier protein] reductase: Tmar_0741, Tmar_0949, Tmar_1810.
3. (3R)-3-Hydroxybutanoyl-[acyl-carrier protein] <=> But-2-enoyl-[acyl-carrier protein]. (3R)-3-Hydroxybutanoyl-[acyl-carrier protein] <=> But-2-enoyl-[acyl-carrier protein] + H2O (R04428, EC 4.2.1.59). Catalysed by 3-hydroxyacyl-[acyl-carrier-protein] dehydratase: Tmar_0179.
4. But-2-enoyl-[acyl-carrier protein] <=> Butyryl-[acp]. Butyryl-[acp] + NAD+ <=> But-2-enoyl-[acyl-carrier protein] + NADH + H+ (R04429, EC 1.3.1.9). Catalysed by enoyl-[acyl-carrier protein] reductase I: Tmar_1305. Alternatively: Butyryl-[acp] + NADP+ <=> But-2-enoyl-[acyl-carrier protein] + NADPH + H+ (R04430, EC 1.3.1.10). Catalysed by enoyl-[acyl-carrier protein] reductase I: Tmar_1305.
5. Butyryl-[acp] + Malonyl-[acyl-carrier protein] <=> 3-Oxohexanoyl-[acp]. Butyryl-[acp] + Malonyl-[acyl-carrier protein] <=> 3-Oxohexanoyl-[acp] + CO2 + Acyl-carrier protein (R04952, EC 2.3.1.179). Catalysed by 3-oxoacyl-[acyl-carrier-protein] synthase II: Tmar_0951.
6. 3-Oxohexanoyl-[acp] <=> (3R)-3-Hydroxyhexanoyl-[acyl-carrier protein]. (3R)-3-Hydroxyhexanoyl-[acyl-carrier protein] + NADP+ <=> 3-Oxohexanoyl-[acp] + NADPH + H+ (R04953, EC 1.1.1.100). Catalysed by 3-oxoacyl-[acyl-carrier protein] reductase: Tmar_0741, Tmar_0949, Tmar_1810.
7. (3R)-3-Hydroxyhexanoyl-[acyl-carrier protein] <=> trans-Hex-2-enoyl-[acp]. (3R)-3-Hydroxyhexanoyl-[acyl-carrier protein] <=> trans-Hex-2-enoyl-[acp] + H2O (R04954, EC 4.2.1.59). Catalysed by 3-hydroxyacyl-[acyl-carrier-protein] dehydratase: Tmar_0179.
8. trans-Hex-2-enoyl-[acp] <=> Hexanoyl-[acp]. Hexanoyl-[acp] + NAD+ <=> trans-Hex-2-enoyl-[acp] + NADH + H+ (R04955, EC 1.3.1.9). Catalysed by enoyl-[acyl-carrier protein] reductase I: Tmar_1305. Alternatively: Hexanoyl-[acp] + NADP+ <=> trans-Hex-2-enoyl-[acp] + NADPH + H+ (R04956, EC 1.3.1.10). Catalysed by enoyl-[acyl-carrier protein] reductase I: Tmar_1305.
9. Hexanoyl-[acp] + Malonyl-[acyl-carrier protein] <=> 3-Oxooctanoyl-[acp]. Hexanoyl-[acp] + Malonyl-[acyl-carrier protein] <=> 3-Oxooctanoyl-[acp] + CO2 + Acyl-carrier protein (R04957, EC 2.3.1.179). Catalysed by 3-oxoacyl-[acyl-carrier-protein] synthase II: Tmar_0951.
10. 3-Oxooctanoyl-[acp] <=> (3R)-3-Hydroxyoctanoyl-[acyl-carrier protein]. (3R)-3-Hydroxyoctanoyl-[acyl-carrier protein] + NADP+ <=> 3-Oxooctanoyl-[acp] + NADPH + H+ (R04536, EC 1.1.1.100). Catalysed by 3-oxoacyl-[acyl-carrier protein] reductase: Tmar_0741, Tmar_0949, Tmar_1810.
11. (3R)-3-Hydroxyoctanoyl-[acyl-carrier protein] <=> trans-Oct-2-enoyl-[acp]. (3R)-3-Hydroxyoctanoyl-[acyl-carrier protein] <=> trans-Oct-2-enoyl-[acp] + H2O (R04537, EC 4.2.1.59). Catalysed by 3-hydroxyacyl-[acyl-carrier-protein] dehydratase: Tmar_0179.
12. trans-Oct-2-enoyl-[acp] <=> Octanoyl-[acp]. Octanoyl-[acp] + NAD+ <=> trans-Oct-2-enoyl-[acp] + NADH + H+ (R04958, EC 1.3.1.9). Catalysed by enoyl-[acyl-carrier protein] reductase I: Tmar_1305. Alternatively: Octanoyl-[acp] + NADP+ <=> trans-Oct-2-enoyl-[acp] + NADPH + H+ (R04959, EC 1.3.1.10). Catalysed by enoyl-[acyl-carrier protein] reductase I: Tmar_1305.
13. Octanoyl-[acp] + Malonyl-[acyl-carrier protein] <=> 3-Oxodecanoyl-[acp]. Octanoyl-[acp] + Malonyl-[acyl-carrier protein] <=> 3-Oxodecanoyl-[acp] + CO2 + Acyl-carrier protein (R04960, EC 2.3.1.179). Catalysed by 3-oxoacyl-[acyl-carrier-protein] synthase II: Tmar_0951.
14. 3-Oxodecanoyl-[acp] <=> (3R)-3-Hydroxydecanoyl-[acyl-carrier protein]. (3R)-3-Hydroxydecanoyl-[acyl-carrier protein] + NADP+ <=> 3-Oxodecanoyl-[acp] + NADPH (R04534, EC 1.1.1.100). Catalysed by 3-oxoacyl-[acyl-carrier protein] reductase: Tmar_0741, Tmar_0949, Tmar_1810.
15. (3R)-3-Hydroxydecanoyl-[acyl-carrier protein] <=> trans-Dec-2-enoyl-[acp]. (3R)-3-Hydroxydecanoyl-[acyl-carrier protein] <=> trans-Dec-2-enoyl-[acp] + H2O (R04535, EC 4.2.1.59). Catalysed by 3-hydroxyacyl-[acyl-carrier-protein] dehydratase: Tmar_0179.
16. trans-Dec-2-enoyl-[acp] <=> Decanoyl-[acp]. Decanoyl-[acp] + NAD+ <=> trans-Dec-2-enoyl-[acp] + NADH + H+ (R04961, EC 1.3.1.9). Catalysed by enoyl-[acyl-carrier protein] reductase I: Tmar_1305. Alternatively: Decanoyl-[acp] + NADP+ <=> trans-Dec-2-enoyl-[acp] + NADPH + H+ (R04962, EC 1.3.1.10). Catalysed by enoyl-[acyl-carrier protein] reductase I: Tmar_1305.
17. Decanoyl-[acp] + Malonyl-[acyl-carrier protein] <=> 3-Oxododecanoyl-[acp]. Decanoyl-[acp] + Malonyl-[acyl-carrier protein] <=> 3-Oxododecanoyl-[acp] + CO2 + Acyl-carrier protein (R04963, EC 2.3.1.179). Catalysed by 3-oxoacyl-[acyl-carrier-protein] synthase II: Tmar_0951.
18. 3-Oxododecanoyl-[acp] <=> (3R)-3-Hydroxydodecanoyl-[acyl-carrier protein]. (3R)-3-Hydroxydodecanoyl-[acyl-carrier protein] + NADP+ <=> 3-Oxododecanoyl-[acp] + NADPH + H+ (R04964, EC 1.1.1.100). Catalysed by 3-oxoacyl-[acyl-carrier protein] reductase: Tmar_0741, Tmar_0949, Tmar_1810.
19. (3R)-3-Hydroxydodecanoyl-[acyl-carrier protein] <=> trans-Dodec-2-enoyl-[acp]. (3R)-3-Hydroxydodecanoyl-[acyl-carrier protein] <=> trans-Dodec-2-enoyl-[acp] + H2O (R04965, EC 4.2.1.59). Catalysed by 3-hydroxyacyl-[acyl-carrier-protein] dehydratase: Tmar_0179.
20. trans-Dodec-2-enoyl-[acp] <=> Dodecanoyl-[acyl-carrier protein]. Dodecanoyl-[acyl-carrier protein] + NAD+ <=> trans-Dodec-2-enoyl-[acp] + NADH + H+ (R04724, EC 1.3.1.9). Catalysed by enoyl-[acyl-carrier protein] reductase I: Tmar_1305. Alternatively: Dodecanoyl-[acyl-carrier protein] + NADP+ <=> trans-Dodec-2-enoyl-[acp] + NADPH + H+ (R04725, EC 1.3.1.10). Catalysed by enoyl-[acyl-carrier protein] reductase I: Tmar_1305.
21. Dodecanoyl-[acyl-carrier protein] + Malonyl-[acyl-carrier protein] <=> 3-Oxotetradecanoyl-[acp]. Dodecanoyl-[acyl-carrier protein] + Malonyl-[acyl-carrier protein] <=> 3-Oxotetradecanoyl-[acp] + CO2 + Acyl-carrier protein (R04726, EC 2.3.1.179). Catalysed by 3-oxoacyl-[acyl-carrier-protein] synthase II: Tmar_0951.
22. 3-Oxotetradecanoyl-[acp] <=> (3R)-3-Hydroxytetradecanoyl-[acyl-carrier protein]. (3R)-3-Hydroxytetradecanoyl-[acyl-carrier protein] + NADP+ <=> 3-Oxotetradecanoyl-[acp] + NADPH + H+ (R04566, EC 1.1.1.100). Catalysed by 3-oxoacyl-[acyl-carrier protein] reductase: Tmar_0741, Tmar_0949, Tmar_1810.
23. (3R)-3-Hydroxytetradecanoyl-[acyl-carrier protein] <=> trans-Tetradec-2-enoyl-[acp]. (3R)-3-Hydroxytetradecanoyl-[acyl-carrier protein] <=> trans-Tetradec-2-enoyl-[acp] + H2O (R04568, EC 4.2.1.59). Catalysed by 3-hydroxyacyl-[acyl-carrier-protein] dehydratase: Tmar_0179.
24. trans-Tetradec-2-enoyl-[acp] <=> Tetradecanoyl-[acp]. Tetradecanoyl-[acp] + NAD+ <=> trans-Tetradec-2-enoyl-[acp] + NADH + H+ (R04966, EC 1.3.1.9). Catalysed by enoyl-[acyl-carrier protein] reductase I: Tmar_1305. Alternatively: Tetradecanoyl-[acp] + NADP+ <=> trans-Tetradec-2-enoyl-[acp] + NADPH + H+ (R04967, EC 1.3.1.10). Catalysed by enoyl-[acyl-carrier protein] reductase I: Tmar_1305.
25. Tetradecanoyl-[acp] + Malonyl-[acyl-carrier protein] <=> 3-Oxohexadecanoyl-[acp]. Tetradecanoyl-[acp] + Malonyl-[acyl-carrier protein] <=> 3-Oxohexadecanoyl-[acp] + CO2 + Acyl-carrier protein (R04968, EC 2.3.1.179). Catalysed by 3-oxoacyl-[acyl-carrier-protein] synthase II: Tmar_0951.
26. 3-Oxohexadecanoyl-[acp] <=> (3R)-3-Hydroxypalmitoyl-[acyl-carrier protein]. (3R)-3-Hydroxypalmitoyl-[acyl-carrier protein] + NADP+ <=> 3-Oxohexadecanoyl-[acp] + NADPH + H+ (R04543, EC 1.1.1.100). Catalysed by 3-oxoacyl-[acyl-carrier protein] reductase: Tmar_0741, Tmar_0949, Tmar_1810.
27. (3R)-3-Hydroxypalmitoyl-[acyl-carrier protein] <=> trans-Hexadec-2-enoyl-[acp]. (3R)-3-Hydroxypalmitoyl-[acyl-carrier protein] <=> trans-Hexadec-2-enoyl-[acp] + H2O (R04544, EC 4.2.1.59). Catalysed by 3-hydroxyacyl-[acyl-carrier-protein] dehydratase: Tmar_0179.
28. trans-Hexadec-2-enoyl-[acp] <=> Hexadecanoyl-[acp]. Hexadecanoyl-[acp] + NAD+ <=> trans-Hexadec-2-enoyl-[acp] + NADH + H+ (R04969, EC 1.3.1.9). Catalysed by enoyl-[acyl-carrier protein] reductase I: Tmar_1305. Alternatively: Hexadecanoyl-[acp] + NADP+ <=> trans-Hexadec-2-enoyl-[acp] + NADPH + H+ (R04970, EC 1.3.1.10). Catalysed by enoyl-[acyl-carrier protein] reductase I: Tmar_1305.

## beta-Oxidation (module M00087, complete in this genome)
1. Palmitoyl-CoA <=> trans-Hexadec-2-enoyl-CoA. Palmitoyl-CoA + FAD <=> trans-Hexadec-2-enoyl-CoA + FADH2 (R01279, EC 1.3.8.7). Catalysed by acyl-CoA dehydrogenase: Tmar_1329.
2. trans-Hexadec-2-enoyl-CoA <=> (S)-3-Hydroxyhexadecanoyl-CoA. (S)-3-Hydroxyhexadecanoyl-CoA <=> trans-Hexadec-2-enoyl-CoA + H2O (R04738, EC 4.2.1.17). Catalysed by enoyl-CoA hydratase: Tmar_1408.
3. (S)-3-Hydroxyhexadecanoyl-CoA <=> 3-Oxopalmitoyl-CoA. (S)-3-Hydroxyhexadecanoyl-CoA + NAD+ <=> 3-Oxopalmitoyl-CoA + NADH + H+ (R04737, EC 1.1.1.35). Catalysed by 3-hydroxyacyl-CoA dehydrogenase: Tmar_0897.
4. 3-Oxopalmitoyl-CoA <=> Tetradecanoyl-CoA + Acetyl-CoA. Tetradecanoyl-CoA + Acetyl-CoA <=> CoA + 3-Oxopalmitoyl-CoA (R03991, EC 2.3.1.16). Catalysed by acetyl-CoA acyltransferase: Tmar_0391, Tmar_0898.
5. Tetradecanoyl-CoA <=> trans-Tetradec-2-enoyl-CoA. Tetradecanoyl-CoA + FAD <=> trans-Tetradec-2-enoyl-CoA + FADH2 (R03990, EC 1.3.8.7). Catalysed by acyl-CoA dehydrogenase: Tmar_1329.
6. trans-Tetradec-2-enoyl-CoA <=> (S)-3-Hydroxytetradecanoyl-CoA. (S)-3-Hydroxytetradecanoyl-CoA <=> trans-Tetradec-2-enoyl-CoA + H2O (R04740, EC 4.2.1.17). Catalysed by enoyl-CoA hydratase: Tmar_1408.
7. (S)-3-Hydroxytetradecanoyl-CoA <=> 3-Oxotetradecanoyl-CoA. (S)-3-Hydroxytetradecanoyl-CoA + NAD+ <=> 3-Oxotetradecanoyl-CoA + NADH (R04739, EC 1.1.1.35). Catalysed by 3-hydroxyacyl-CoA dehydrogenase: Tmar_0897.
8. 3-Oxotetradecanoyl-CoA <=> Lauroyl-CoA + Acetyl-CoA. Lauroyl-CoA + Acetyl-CoA <=> CoA + 3-Oxotetradecanoyl-CoA (R03858, EC 2.3.1.16). Catalysed by acetyl-CoA acyltransferase: Tmar_0391, Tmar_0898.
9. Lauroyl-CoA <=> 2-trans-Dodecenoyl-CoA. Lauroyl-CoA + FAD <=> 2-trans-Dodecenoyl-CoA + FADH2 (R03857, EC 1.3.8.7). Catalysed by acyl-CoA dehydrogenase: Tmar_1329.
10. 2-trans-Dodecenoyl-CoA <=> (S)-3-Hydroxydodecanoyl-CoA. (S)-3-Hydroxydodecanoyl-CoA <=> 2-trans-Dodecenoyl-CoA + H2O (R04170, EC 4.2.1.17). Catalysed by enoyl-CoA hydratase: Tmar_1408.
11. (S)-3-Hydroxydodecanoyl-CoA <=> 3-Oxododecanoyl-CoA. (S)-3-Hydroxydodecanoyl-CoA + NAD+ <=> 3-Oxododecanoyl-CoA + NADH + H+ (R04741, EC 1.1.1.35). Catalysed by 3-hydroxyacyl-CoA dehydrogenase: Tmar_0897.
12. 3-Oxododecanoyl-CoA <=> Decanoyl-CoA + Acetyl-CoA. Decanoyl-CoA + Acetyl-CoA <=> CoA + 3-Oxododecanoyl-CoA (R04742, EC 2.3.1.16). Catalysed by acetyl-CoA acyltransferase: Tmar_0391, Tmar_0898.
13. Decanoyl-CoA <=> trans-Dec-2-enoyl-CoA. Decanoyl-CoA + FAD <=> trans-Dec-2-enoyl-CoA + FADH2 (R04754, EC 1.3.8.7). Catalysed by acyl-CoA dehydrogenase: Tmar_1329.
14. trans-Dec-2-enoyl-CoA <=> (S)-Hydroxydecanoyl-CoA. (S)-Hydroxydecanoyl-CoA <=> trans-Dec-2-enoyl-CoA + H2O (R04744, EC 4.2.1.17). Catalysed by enoyl-CoA hydratase: Tmar_1408.
15. (S)-Hydroxydecanoyl-CoA <=> 3-Oxodecanoyl-CoA. (S)-Hydroxydecanoyl-CoA + NAD+ <=> 3-Oxodecanoyl-CoA + NADH + H+ (R04743, EC 1.1.1.35). Catalysed by 3-hydroxyacyl-CoA dehydrogenase: Tmar_0897.
16. 3-Oxodecanoyl-CoA <=> Octanoyl-CoA + Acetyl-CoA. Octanoyl-CoA + Acetyl-CoA <=> CoA + 3-Oxodecanoyl-CoA (R03778, EC 2.3.1.16). Catalysed by acetyl-CoA acyltransferase: Tmar_0391, Tmar_0898.
17. Octanoyl-CoA <=> trans-Oct-2-enoyl-CoA. Octanoyl-CoA + FAD <=> trans-Oct-2-enoyl-CoA + FADH2 (R03777, EC 1.3.8.7). Catalysed by acyl-CoA dehydrogenase: Tmar_1329.
18. trans-Oct-2-enoyl-CoA <=> (S)-3-Hydroxyoctanoyl-CoA. (S)-3-Hydroxyoctanoyl-CoA <=> trans-Oct-2-enoyl-CoA + H2O (R04746, EC 4.2.1.17). Catalysed by enoyl-CoA hydratase: Tmar_1408.
19. (S)-3-Hydroxyoctanoyl-CoA <=> 3-Oxooctanoyl-CoA. (S)-3-Hydroxyoctanoyl-CoA + NAD+ <=> 3-Oxooctanoyl-CoA + NADH + H+ (R04745, EC 1.1.1.35). Catalysed by 3-hydroxyacyl-CoA dehydrogenase: Tmar_0897.
20. 3-Oxooctanoyl-CoA <=> Hexanoyl-CoA + Acetyl-CoA. Hexanoyl-CoA + Acetyl-CoA <=> CoA + 3-Oxooctanoyl-CoA (R04747, EC 2.3.1.16). Catalysed by acetyl-CoA acyltransferase: Tmar_0391, Tmar_0898.
21. Hexanoyl-CoA <=> trans-Hex-2-enoyl-CoA. Hexanoyl-CoA + FAD <=> trans-Hex-2-enoyl-CoA + FADH2 (R04751, EC 1.3.8.7). Catalysed by acyl-CoA dehydrogenase: Tmar_1329.
22. trans-Hex-2-enoyl-CoA <=> (S)-Hydroxyhexanoyl-CoA. (S)-Hydroxyhexanoyl-CoA <=> trans-Hex-2-enoyl-CoA + H2O (R04749, EC 4.2.1.17). Catalysed by enoyl-CoA hydratase: Tmar_1408.
23. (S)-Hydroxyhexanoyl-CoA <=> 3-Oxohexanoyl-CoA. (S)-Hydroxyhexanoyl-CoA + NAD+ <=> 3-Oxohexanoyl-CoA + NADH + H+ (R04748, EC 1.1.1.35). Catalysed by 3-hydroxyacyl-CoA dehydrogenase: Tmar_0897.
24. 3-Oxohexanoyl-CoA <=> Butanoyl-CoA + Acetyl-CoA. Acetyl-CoA + Butanoyl-CoA <=> CoA + 3-Oxohexanoyl-CoA (R01177, EC 2.3.1.16, 2.3.1.9). Catalysed by acetyl-CoA C-acetyltransferase: Tmar_0274; acetyl-CoA acyltransferase: Tmar_0391, Tmar_0898.
25. Butanoyl-CoA <=> Crotonoyl-CoA. Butanoyl-CoA + FAD <=> FADH2 + Crotonoyl-CoA (R01175, EC 1.3.8.7). Catalysed by acyl-CoA dehydrogenase: Tmar_1329.
26. Crotonoyl-CoA <=> (S)-3-Hydroxybutanoyl-CoA. (S)-3-Hydroxybutanoyl-CoA <=> Crotonoyl-CoA + H2O (R03026, EC 4.2.1.17). Catalysed by enoyl-CoA hydratase: Tmar_1408.
27. (S)-3-Hydroxybutanoyl-CoA <=> Acetoacetyl-CoA. (S)-3-Hydroxybutanoyl-CoA + NAD+ <=> Acetoacetyl-CoA + NADH + H+ (R01975, EC 1.1.1.35). Catalysed by 3-hydroxyacyl-CoA dehydrogenase: Tmar_0897.
28. Acetoacetyl-CoA <=> Acetyl-CoA. 2 Acetyl-CoA <=> CoA + Acetoacetyl-CoA (R00238, EC 2.3.1.16, 2.3.1.9). Catalysed by acetyl-CoA C-acetyltransferase: Tmar_0274; acetyl-CoA acyltransferase: Tmar_0391, Tmar_0898.

## Valine/isoleucine biosynthesis, pyruvate => valine / 2-oxobutanoate => isoleucine (module M00019, complete in this genome)
1. Pyruvate <=> (S)-2-Acetolactate. (S)-2-Acetolactate + CO2 <=> 2 Pyruvate (R00226, EC 2.2.1.6). Catalysed by acetolactate synthase I/II/III large subunit: Tmar_1778, Tmar_1869; acetolactate synthase I/III small subunit: Tmar_1771.
2. (S)-2-Acetolactate <=> 3-Hydroxy-3-methyl-2-oxobutanoic acid (R05071, EC 1.1.1.86). Catalysed by ketol-acid reductoisomerase: Tmar_1772.
3. 3-Hydroxy-3-methyl-2-oxobutanoic acid => (R)-2,3-Dihydroxy-3-methylbutanoate. (R)-2,3-Dihydroxy-3-methylbutanoate + NADP+ <=> 3-Hydroxy-3-methyl-2-oxobutanoic acid + NADPH + H+ (R04440, EC 1.1.1.86). Catalysed by ketol-acid reductoisomerase: Tmar_1772.
* Alternative to steps 2-3: (S)-2-Acetolactate => (R)-2,3-Dihydroxy-3-methylbutanoate. (R)-2,3-Dihydroxy-3-methylbutanoate + NADP+ <=> (S)-2-Acetolactate + NADPH + H+ (R04439, EC 1.1.1.86). Catalysed by ketol-acid reductoisomerase: Tmar_1772.
4. (R)-2,3-Dihydroxy-3-methylbutanoate <=> 3-Methyl-2-oxobutanoic acid. (R)-2,3-Dihydroxy-3-methylbutanoate <=> 3-Methyl-2-oxobutanoic acid + H2O (R04441, EC 4.2.1.9). Catalysed by dihydroxy-acid dehydratase: Tmar_1777.
5. 3-Methyl-2-oxobutanoic acid <=> L-Valine. L-Valine + 2-Oxoglutarate <=> 3-Methyl-2-oxobutanoic acid + L-Glutamate (R01214, EC 2.6.1.42). Catalysed by branched-chain amino acid aminotransferase: Tmar_2150.
6. New starting compound: 2-Oxobutanoate <=> (S)-2-Aceto-2-hydroxybutanoate. Pyruvate + 2-Oxobutanoate <=> (S)-2-Aceto-2-hydroxybutanoate + CO2 (R08648, EC 2.2.1.6). Catalysed by acetolactate synthase I/II/III large subunit: Tmar_1778, Tmar_1869; acetolactate synthase I/III small subunit: Tmar_1771.
7. (S)-2-Aceto-2-hydroxybutanoate <=> (R)-3-Hydroxy-3-methyl-2-oxopentanoate (R05069, EC 1.1.1.86). Catalysed by ketol-acid reductoisomerase: Tmar_1772.
8. (R)-3-Hydroxy-3-methyl-2-oxopentanoate => (R)-2,3-Dihydroxy-3-methylpentanoate. (R)-2,3-Dihydroxy-3-methylpentanoate + NADP+ <=> (R)-3-Hydroxy-3-methyl-2-oxopentanoate + NADPH + H+ (R05068, EC 1.1.1.86). Catalysed by ketol-acid reductoisomerase: Tmar_1772.
9. (R)-2,3-Dihydroxy-3-methylpentanoate <=> (S)-3-Methyl-2-oxopentanoic acid. (R)-2,3-Dihydroxy-3-methylpentanoate <=> (S)-3-Methyl-2-oxopentanoic acid + H2O (R05070, EC 4.2.1.9). Catalysed by dihydroxy-acid dehydratase: Tmar_1777.
10. (S)-3-Methyl-2-oxopentanoic acid <=> L-Isoleucine. L-Isoleucine + 2-Oxoglutarate <=> (S)-3-Methyl-2-oxopentanoic acid + L-Glutamate (R02199, EC 2.6.1.42). Catalysed by branched-chain amino acid aminotransferase: Tmar_2150.

## Citrate cycle (TCA cycle, Krebs cycle) (module M00009, complete in this genome)
1. Acetyl-CoA + Oxaloacetate <=> Citrate. Citrate + CoA <=> Acetyl-CoA + H2O + Oxaloacetate (R00351, EC 2.3.3.1, 2.3.3.5). Catalysed by citrate synthase: Tmar_2000; 2-methylcitrate synthase: Tmar_1299.
2. Citrate <=> Isocitrate. Citrate <=> cis-Aconitate + H2O (R01325, EC 4.2.1.3). Catalysed by aconitate hydratase A / 2-methylisocitrate dehydratase: Tmar_1686. Then: Isocitrate <=> cis-Aconitate + H2O (R01900, EC 4.2.1.3). Catalysed by aconitate hydratase A / 2-methylisocitrate dehydratase: Tmar_1686. Alternatively: Citrate <=> Isocitrate (R01324, EC 4.2.1.3). Catalysed by aconitate hydratase A / 2-methylisocitrate dehydratase: Tmar_1686.
3. Isocitrate <=> 2-Oxoglutarate. Isocitrate + NAD+ <=> 2-Oxoglutarate + CO2 + NADH + H+ (R00709, EC 1.1.1.41). Catalysed by isocitrate dehydrogenase (NAD+): Tmar_1163.
4. 2-Oxoglutarate + Enzyme N6-(lipoyl)lysine => [Dihydrolipoyllysine-residue succinyltransferase] S-succinyldihydrolipoyllysine. Reaction R00621 then R03316 or R01700. No gene is listed for this step.
5. [Dihydrolipoyllysine-residue succinyltransferase] S-succinyldihydrolipoyllysine => Succinyl-CoA + Enzyme N6-(dihydrolipoyl)lysine. Reaction R02570. No gene is listed for this step.
6. Enzyme N6-(dihydrolipoyl)lysine <=> Enzyme N6-(lipoyl)lysine. Enzyme N6-(dihydrolipoyl)lysine + NAD+ <=> Enzyme N6-(lipoyl)lysine + NADH + H+ (R07618, EC 1.8.1.4). Catalysed by dihydrolipoyl dehydrogenase: Tmar_1670.
* Alternative to steps 4-5: 2-Oxoglutarate <=> Succinyl-CoA. 2 Reduced ferredoxin + Succinyl-CoA + CO2 + 2 H+ <=> 2 Oxidized ferredoxin + 2-Oxoglutarate + CoA (R01197, EC 1.2.7.11, 1.2.7.3). Catalysed by 2-oxoglutarate/2-oxoacid ferredoxin oxidoreductase subunit alpha: Tmar_1368, Tmar_1433, Tmar_1485; 2-oxoglutarate/2-oxoacid ferredoxin oxidoreductase subunit beta: Tmar_1369, Tmar_1432, Tmar_1486.
7. Succinyl-CoA <=> Succinate. ATP + Succinate + CoA <=> ADP + Orthophosphate + Succinyl-CoA (R00405, EC 6.2.1.5). Catalysed by succinyl-CoA synthetase alpha subunit: Tmar_1265; succinyl-CoA synthetase beta subunit: Tmar_1266.
8. Succinate <=> Fumarate. Quinone + Succinate <=> Hydroquinone + Fumarate (R02164, EC 1.3.5.1). Catalysed by succinate dehydrogenase flavoprotein subunit: Tmar_0120; succinate dehydrogenase iron-sulfur subunit: Tmar_0121; succinate dehydrogenase cytochrome b subunit: Tmar_0118; succinate dehydrogenase membrane anchor subunit: Tmar_0119.
9. Fumarate <=> (S)-Malate. (S)-Malate <=> Fumarate + H2O (R01082, EC 4.2.1.2). Catalysed by fumarate hydratase, class II: Tmar_1655.
10. (S)-Malate <=> Oxaloacetate. (S)-Malate + NAD+ <=> Oxaloacetate + NADH + H+ (R00342, EC 1.1.1.37). Catalysed by malate dehydrogenase: Tmar_1268.

## Glycolysis (Embden-Meyerhof pathway), glucose => pyruvate (module M00001, complete in this genome)
1. alpha-D-Glucose <=> alpha-D-Glucose 6-phosphate. ATP + alpha-D-Glucose <=> ADP + alpha-D-Glucose 6-phosphate (R01786, EC 2.7.1.2). Catalysed by glucokinase: Tmar_0507.
2. alpha-D-Glucose 6-phosphate <=> D-Fructose 6-phosphate (R13199, EC 5.3.1.9). Catalysed by glucose/mannose-6-phosphate isomerase: Tmar_0444.
3. D-Fructose 6-phosphate <=> D-Fructose 1,6-bisphosphate. ATP + D-Fructose 6-phosphate <=> ADP + D-Fructose 1,6-bisphosphate (R00756, EC 2.7.1.11). Catalysed by 6-phosphofructokinase 1: Tmar_0380.
4. D-Fructose 1,6-bisphosphate <=> Glycerone phosphate + D-Glyceraldehyde 3-phosphate (R01068, EC 4.1.2.13). Catalysed by fructose 1,6-bisphosphate aldolase/phosphatase: fructose-bisphosphate aldolase (Tmar_0889); fructose-bisphosphate aldolase, class II: Tmar_0463.
5. Glycerone phosphate <=> D-Glyceraldehyde 3-phosphate. D-Glyceraldehyde 3-phosphate <=> Glycerone phosphate (R01015, EC 5.3.1.1). Catalysed by triosephosphate isomerase (TIM): Tmar_2241.
6. D-Glyceraldehyde 3-phosphate <=> 3-Phospho-D-glyceroyl phosphate. D-Glyceraldehyde 3-phosphate + Orthophosphate + NAD+ <=> 3-Phospho-D-glyceroyl phosphate + NADH + H+ (R01061, EC 1.2.1.12). Catalysed by glyceraldehyde 3-phosphate dehydrogenase (phosphorylating): Tmar_2243.
7. 3-Phospho-D-glyceroyl phosphate <=> 3-Phospho-D-glycerate. ATP + 3-Phospho-D-glycerate <=> ADP + 3-Phospho-D-glyceroyl phosphate (R01512, EC 2.7.2.3). Catalysed by phosphoglycerate kinase: Tmar_2242.
8. 3-Phospho-D-glycerate <=> 2-Phospho-D-glycerate. 2-Phospho-D-glycerate <=> 3-Phospho-D-glycerate (R01518, EC 5.4.2.12). Catalysed by 2,3-bisphosphoglycerate-independent phosphoglycerate mutase: Tmar_2240.
9. 2-Phospho-D-glycerate <=> Phosphoenolpyruvate. 2-Phospho-D-glycerate <=> Phosphoenolpyruvate + H2O (R00658, EC 4.2.1.11). Catalysed by enolase 1/2/3: Tmar_2239.
10. Phosphoenolpyruvate <=> Pyruvate. ATP + Pyruvate <=> ADP + Phosphoenolpyruvate (R00200, EC 2.7.1.40). Catalysed by pyruvate kinase: Tmar_0381.

## Heme biosynthesis, bacteria, glutamyl-tRNA => coproporphyrin III => heme (module M00926, complete in this genome)
1. L-Glutamyl-tRNA(Glu) <=> (S)-4-Amino-5-oxopentanoate. L-Glutamyl-tRNA(Glu) + NADPH + H+ <=> (S)-4-Amino-5-oxopentanoate + tRNA(Glu) + NADP+ (R04109, EC 1.2.1.70). Catalysed by glutamyl-tRNA reductase: Tmar_1263.
2. (S)-4-Amino-5-oxopentanoate <=> 5-Aminolevulinate. 5-Aminolevulinate <=> (S)-4-Amino-5-oxopentanoate (R02272, EC 5.4.3.8). Catalysed by glutamate-1-semialdehyde 2,1-aminomutase: Tmar_2245.
3. 5-Aminolevulinate <=> Porphobilinogen. 2 5-Aminolevulinate <=> Porphobilinogen + 2 H2O (R00036, EC 4.2.1.24). Catalysed by porphobilinogen synthase: Tmar_1259.
4. Porphobilinogen <=> Hydroxymethylbilane. 4 Porphobilinogen + H2O <=> Hydroxymethylbilane + 4 Ammonia (R00084, EC 2.5.1.61). Catalysed by hydroxymethylbilane synthase: Tmar_1261.
5. Hydroxymethylbilane <=> Uroporphyrinogen III. Hydroxymethylbilane <=> Uroporphyrinogen III + H2O (R03165, EC 4.2.1.75). Catalysed by uroporphyrinogen III methyltransferase / synthase: Tmar_1260.
6. Uroporphyrinogen III <=> Coproporphyrinogen III. Uroporphyrinogen III <=> Coproporphyrinogen III + 4 CO2 (R03197, EC 4.1.1.37). Catalysed by uroporphyrinogen decarboxylase: Tmar_0366.
7. Coproporphyrinogen III <=> Coproporphyrin III. Coproporphyrinogen III + 3 Oxygen <=> Coproporphyrin III + 3 Hydrogen peroxide (R04178, EC 1.3.3.15). Catalysed by protoporphyrinogen/coproporphyrinogen III oxidase: Tmar_0766.
8. Coproporphyrin III <=> Fe-coproporphyrin III. Fe-coproporphyrin III + 2 H+ <=> Coproporphyrin III + Fe2+ (R11329, EC 4.99.1.9). Catalysed by protoporphyrin/coproporphyrin ferrochelatase: Tmar_0765.
9. Fe-coproporphyrin III <=> Heme. Fe-coproporphyrin III + 2 Hydrogen peroxide <=> Heme + 2 CO2 + 4 H2O (R11522, EC 1.3.98.5). Catalysed by hydrogen peroxide-dependent heme synthase: Tmar_0490.

## Lysine biosynthesis, DAP aminotransferase pathway, aspartate => lysine (module M00527, complete in this genome)
1. L-Aspartate <=> 4-Phospho-L-aspartate. ATP + L-Aspartate <=> ADP + 4-Phospho-L-aspartate (R00480, EC 2.7.2.4). Catalysed by aspartate kinase: Tmar_0384, Tmar_1035.
2. 4-Phospho-L-aspartate <=> L-Aspartate 4-semialdehyde. L-Aspartate 4-semialdehyde + Orthophosphate + NADP+ <=> 4-Phospho-L-aspartate + NADPH + H+ (R02291, EC 1.2.1.11). Catalysed by aspartate-semialdehyde dehydrogenase: Tmar_1034.
3. L-Aspartate 4-semialdehyde <=> (2S,4S)-4-Hydroxy-2,3,4,5-tetrahydrodipicolinate. L-Aspartate 4-semialdehyde + Pyruvate <=> (2S,4S)-4-Hydroxy-2,3,4,5-tetrahydrodipicolinate + H2O (R10147, EC 4.3.3.7). Catalysed by 4-hydroxy-tetrahydrodipicolinate synthase: Tmar_1036, Tmar_1821.
4. (2S,4S)-4-Hydroxy-2,3,4,5-tetrahydrodipicolinate <=> 2,3,4,5-Tetrahydrodipicolinate. 2,3,4,5-Tetrahydrodipicolinate + NAD+ + H2O <=> (2S,4S)-4-Hydroxy-2,3,4,5-tetrahydrodipicolinate + NADH + H+ (R04198, EC 1.17.1.8). Catalysed by 4-hydroxy-tetrahydrodipicolinate reductase: Tmar_1031. Alternatively: 2,3,4,5-Tetrahydrodipicolinate + NADP+ + H2O <=> (2S,4S)-4-Hydroxy-2,3,4,5-tetrahydrodipicolinate + NADPH + H+ (R04199, EC 1.17.1.8). Catalysed by 4-hydroxy-tetrahydrodipicolinate reductase: Tmar_1031.
5. 2,3,4,5-Tetrahydrodipicolinate <=> LL-2,6-Diaminoheptanedioate. LL-2,6-Diaminoheptanedioate + 2-Oxoglutarate <=> 2,3,4,5-Tetrahydrodipicolinate + L-Glutamate + H2O (R07613, EC 2.6.1.83). Catalysed by LL-diaminopimelate aminotransferase: Tmar_0910.
6. LL-2,6-Diaminoheptanedioate <=> meso-2,6-Diaminoheptanedioate (R02735, EC 5.1.1.7). Catalysed by diaminopimelate epimerase: Tmar_0909.
7. meso-2,6-Diaminoheptanedioate <=> L-Lysine. meso-2,6-Diaminoheptanedioate <=> L-Lysine + CO2 (R00451, EC 4.1.1.20). Catalysed by diaminopimelate decarboxylase: Tmar_1709.

## Deoxyribonucleotide biosynthesis, ADP/GDP/CDP/UDP => dATP/dGTP/dCTP/dUTP (module M00053, complete in this genome)
1. ADP <=> dADP. dADP + Thioredoxin disulfide + H2O <=> Thioredoxin + ADP (R02017, EC 1.17.4.1). Catalysed by ribonucleoside-diphosphate reductase alpha chain: Tmar_0327, Tmar_2005; ribonucleoside-diphosphate reductase beta chain: Tmar_1514, Tmar_2004.
2. dADP <=> dATP. ATP + dADP <=> ADP + dATP (R01137, EC 2.7.4.6). Catalysed by nucleoside-diphosphate kinase: Tmar_1099.
3. New starting compound: GDP <=> dGDP. dGDP + Thioredoxin disulfide + H2O <=> GDP + Thioredoxin (R02019, EC 1.17.4.1). Catalysed by ribonucleoside-diphosphate reductase alpha chain: Tmar_0327, Tmar_2005; ribonucleoside-diphosphate reductase beta chain: Tmar_1514, Tmar_2004.
4. dGDP <=> dGTP. ATP + dGDP <=> ADP + dGTP (R01857, EC 2.7.4.6). Catalysed by nucleoside-diphosphate kinase: Tmar_1099.
5. New starting compound: CDP <=> dCDP. dCDP + Thioredoxin disulfide + H2O <=> Thioredoxin + CDP (R02024, EC 1.17.4.1). Catalysed by ribonucleoside-diphosphate reductase alpha chain: Tmar_0327, Tmar_2005; ribonucleoside-diphosphate reductase beta chain: Tmar_1514, Tmar_2004.
6. dCDP <=> dCTP. ATP + dCDP <=> ADP + dCTP (R02326, EC 2.7.4.6). Catalysed by nucleoside-diphosphate kinase: Tmar_1099.
7. New starting compound: UDP <=> dUDP. dUDP + Thioredoxin disulfide + H2O <=> Thioredoxin + UDP (R02018, EC 1.17.4.1). Catalysed by ribonucleoside-diphosphate reductase alpha chain: Tmar_0327, Tmar_2005; ribonucleoside-diphosphate reductase beta chain: Tmar_1514, Tmar_2004.
8. dUDP <=> dUTP. ATP + dUDP <=> ADP + dUTP (R02331, EC 2.7.4.6). Catalysed by nucleoside-diphosphate kinase: Tmar_1099.

## Gluconeogenesis, oxaloacetate => fructose-6P (module M00003, complete in this genome)
1. Oxaloacetate <=> Phosphoenolpyruvate. ATP + Oxaloacetate <=> ADP + Phosphoenolpyruvate + CO2 (R00341, EC 4.1.1.49). Catalysed by phosphoenolpyruvate carboxykinase (ATP): Tmar_1928.
2. Phosphoenolpyruvate <=> 2-Phospho-D-glycerate. Reaction R00658 (Tmar_2239), as in step 9 of module M00001.
3. 2-Phospho-D-glycerate <=> 3-Phospho-D-glycerate. Reaction R01518 (Tmar_2240), as in step 8 of module M00001.
4. 3-Phospho-D-glycerate <=> 3-Phospho-D-glyceroyl phosphate. Reaction R01512 (Tmar_2242), as in step 7 of module M00001.
5. 3-Phospho-D-glyceroyl phosphate <=> D-Glyceraldehyde 3-phosphate. Reaction R01061 (Tmar_2243), as in step 6 of module M00001.
6. D-Glyceraldehyde 3-phosphate <=> Glycerone phosphate. Reaction R01015 (Tmar_2241), as in step 5 of module M00001.
7. Glycerone phosphate + D-Glyceraldehyde 3-phosphate <=> D-Fructose 1,6-bisphosphate. Reaction R01068 (fructose-bisphosphate aldolase, Tmar_0463), as in step 4 of module M00001.
8. D-Fructose 1,6-bisphosphate <=> D-Fructose 6-phosphate. D-Fructose 1,6-bisphosphate + H2O <=> D-Fructose 6-phosphate + Orthophosphate (R00762, EC 3.1.3.11). Catalysed by fructose 1,6-bisphosphate aldolase/phosphatase: fructose-bisphosphate aldolase; fructose-1,6-bisphosphatase II: Tmar_0464.

## Siroheme biosynthesis, glutamyl-tRNA => siroheme (module M00846, complete in this genome)
1. L-Glutamyl-tRNA(Glu) <=> (S)-4-Amino-5-oxopentanoate. Reaction R04109 (Tmar_1263), as in step 1 of module M00926.
2. (S)-4-Amino-5-oxopentanoate <=> 5-Aminolevulinate. Reaction R02272 (Tmar_2245), as in step 2 of module M00926.
3. 5-Aminolevulinate <=> Porphobilinogen. Reaction R00036 (Tmar_1259), as in step 3 of module M00926.
4. Porphobilinogen <=> Hydroxymethylbilane. Reaction R00084 (Tmar_1261), as in step 4 of module M00926.
5. Hydroxymethylbilane <=> Uroporphyrinogen III. Reaction R03165 (Tmar_1260), as in step 5 of module M00926.
6. Uroporphyrinogen III <=> Precorrin 2. 2 S-Adenosyl-L-methionine + Uroporphyrinogen III <=> 2 S-Adenosyl-L-homocysteine + Precorrin 2 (R03194, EC 2.1.1.107). Catalysed by uroporphyrin-III C-methyltransferase / precorrin-2 dehydrogenase / sirohydrochlorin ferrochelatase: Tmar_1629; uroporphyrinogen III methyltransferase / synthase: Tmar_1260.
7. Precorrin 2 <=> Sirohydrochlorin. Precorrin 2 + NAD+ <=> Sirohydrochlorin + NADH + H+ (R03947, EC 1.3.1.76). Catalysed by uroporphyrin-III C-methyltransferase / precorrin-2 dehydrogenase / sirohydrochlorin ferrochelatase: Tmar_1629.
8. Sirohydrochlorin <=> Siroheme. Siroheme + 2 H+ <=> Fe2+ + Sirohydrochlorin (R02864, EC 4.99.1.4). Catalysed by uroporphyrin-III C-methyltransferase / precorrin-2 dehydrogenase / sirohydrochlorin ferrochelatase: Tmar_1629.

## Shikimate pathway, phosphoenolpyruvate + erythrose-4P => chorismate (module M00022, complete in this genome)
1. Phosphoenolpyruvate + D-Erythrose 4-phosphate <=> 2-Dehydro-3-deoxy-D-arabino-heptonate 7-phosphate. Phosphoenolpyruvate + D-Erythrose 4-phosphate + H2O <=> 2-Dehydro-3-deoxy-D-arabino-heptonate 7-phosphate + Orthophosphate (R01826, EC 2.5.1.54). Catalysed by 3-deoxy-7-phosphoheptulonate synthase: Tmar_0222.
2. 2-Dehydro-3-deoxy-D-arabino-heptonate 7-phosphate <=> 3-Dehydroquinate. 2-Dehydro-3-deoxy-D-arabino-heptonate 7-phosphate <=> 3-Dehydroquinate + Orthophosphate (R03083, EC 4.2.3.4). Catalysed by shikimate kinase / 3-dehydroquinate synthase: Tmar_0217.
3. 3-Dehydroquinate <=> 3-Dehydroshikimate. 3-Dehydroquinate <=> 3-Dehydroshikimate + H2O (R03084, EC 4.2.1.10). Catalysed by 3-dehydroquinate dehydratase II: Tmar_0216.
